Triacylglycerol Degradation TG(22:0/20:1(11Z)/18:1(11Z)) (SMP0014006, PW014870)

Organism: Arabidopsis thaliana
Category: Metabolite Pathway / Metabolic

Summary
In higher plants, the primary seed storage reserve is triacylglycerol rather than carbohydrates. Thus, triacylglycerol degradation is an important pathway from which plants obtain energy for growth. First, triacylglycerol lipase, an enzyme localized to the oil body (storage vacuole) membrane, catalyzes the conversion of a triglyceride into a 1,2-diglyceride. Second, the predicted enzyme diglyceride lipase (coloured orange in the image) is theorized to catalyze the conversion of a 1,2-diglyceride iinto a 2-acylglycerol. Third, a 2-acylglycerol is spontaneously converted into a 1-monoglyceride. Fourth, acylhydrolase catalyzes the conversion of a 1-monoglyceride into glycerol. Fifth, glycerol kinase catalyzes the conversion of glycerol into glycerol 3-phosphate. Sixth, glycerol-3-phosphate dehydrogenase (coloured dark green in the image), localized to the mitochondrial inner membrane, catalyzes the conversion of glycerol 3-phosphate into glycerone phosphate.

Reactions and transport
1. Water + TG(22:0/20:1(11Z)/18:1(11Z)) => DG(22:0/20:1(11Z)/0:0) + Hydrogen Ion + cis-Vaccenic acid; enzyme: triacylglycerol lipase (SDP1); EC 3.1.1.3
2. DG(22:0/20:1(11Z)/0:0) + Water => Hydrogen Ion + Behenic acid + MG(0:0/20:1(11Z)/0:0); enzyme: diglyceride lipase (?); EC 3.1.1.34/3.1.1.79
3. MG(0:0/20:1(11Z)/0:0) => MG(20:1(11Z)/0:0/0:0); spontaneous
4. Water + MG(20:1(11Z)/0:0/0:0) => Glycerol + Hydrogen Ion + 11Z-Eicosenoic acid; enzyme: acylhydrolase (DSEL); EC 3.1.1.23
5. Glycerol + Adenosine triphosphate <=> Adenosine diphosphate + Hydrogen Ion + Glycerol 3-phosphate; enzyme: glycerol kinase (NHO1); EC 2.7.1.30
6. Transport: Glycerol 3-phosphate [Cytosol] => Glycerol 3-phosphate [Mitochondrial Inner Membrane]; transporter: glycerol 3-phosphate transporter (?)
7. Glycerol 3-phosphate + an electron-transfer quinone => Glycerone phosphate + electron-transfer quinol; enzyme: glycerol-3-phosphate dehydrogenase (SDP6); EC 1.1.5.3

Linked pathways
diacylglycerol and triacylglycerol biosynthesis via TG(22:0/20:1(11Z)/18:1(11Z))

Proteins
glycerol kinase (NHO1, Q9M8L4); acylhydrolase (DSEL, O49523); glycerol 3-phosphate transporter (?, Z0Z000); glycerol-3-phosphate dehydrogenase (SDP6, Q9SS48); diglyceride lipase (?, Z0Z000); triacylglycerol lipase (SDP1, Q9LZA6)

Metabolites
11Z-Eicosenoic acid; Adenosine diphosphate; Adenosine triphosphate; Behenic acid; DG(22:0/20:1(11Z)/0:0); Glycerol; Glycerol 3-phosphate; Glycerone phosphate; Hydrogen Ion; MG(0:0/20:1(11Z)/0:0); MG(20:1(11Z)/0:0/0:0); TG(22:0/20:1(11Z)/18:1(11Z)); Water; an electron-transfer quinone; cis-Vaccenic acid; electron-transfer quinol

References
PMID 22303259, PMID 21477884, PMID 14756771, PMID 12586344, PMID 11130712, PMID 27862469, PMID 11130713